Metabolic pathways - Oncorhynchus kisutch (coho salmon) (part 8 of 15)
KEGG pathway oki01100
Organism: Oncorhynchus kisutch (coho salmon) (Eukaryotes > Animals > Fishes > other Teleostei)
Derived from the reference map by orthology, which does not show that the pathway is active here.

## Further reactions
- Hexadecanoic acid <=> Palmitoyl-CoA. Palmitoyl-CoA + H2O <=> CoA + Hexadecanoic acid (R01274, EC 3.1.2.2, 3.1.2.22). Catalysed by acyl-coenzyme A thioesterase 1/2/4: 109866630, 109897375, 109897769, 109908584; palmitoyl-protein thioesterase: 109903683, ppt2b (109903734), ppt1 (109907593), 109907658, 109909354; acyl-coenzyme A thioesterase 7: acot7 (109907895).
- Palmitoyl-CoA + Retinol <=> CoA + Retinyl palmitate (R02367, EC 2.3.1.76). Catalysed by diacylglycerol O-acyltransferase 1: 109866826, dgat1a, 109905513, 109907174, dgat1b.
- Links Retinyl palmitate and Hexadecanoic acid + Retinol. Retinyl palmitate + H2O <=> Retinol + Hexadecanoic acid (R02368, EC 3.1.1.-). Catalysed by patatin-like phospholipase domain-containing protein 4: pnpla4 (109906857).
- Retinol <=> Retinal. Retinol + NAD+ <=> Retinal + NADH + H+ (R02124, EC 1.1.1.1, 1.1.1.105). Catalysed by S-(hydroxymethyl)glutathione dehydrogenase / alcohol dehydrogenase: 109864832, 109894409; all-trans-retinol dehydrogenase (NAD+): 109871755, 109875284, sdr16c5b (109899417), si:dkey-221h15.4 (109900782); dehydrogenase/reductase SDR family member 7C: dhrs7cb (109870199), 109893564.
- Retinal <=> beta-Carotene. beta-Carotene + Oxygen <=> 2 Retinal (R00032, EC 1.13.11.63). Catalysed by beta-carotene 15,15'-dioxygenase: 109887517, 109887529, 109895405.
- Retinal <=> Retinoate. Retinal + NAD+ + H2O <=> Retinoate + NADH + H+ (R02123, EC 1.2.1.36). Catalysed by retinal dehydrogenase: 109876831, 109877595, 109887871, 109895242, 109895700.
- Retinoate <=> all-trans-4-Hydroxyretinoic acid. Retinoate + [Reduced NADPH---hemoprotein reductase] + Oxygen <=> all-trans-4-Hydroxyretinoic acid + [Oxidized NADPH---hemoprotein reductase] + H2O (R08392, EC 1.14.14.1, 1.14.14.-). Catalysed by cytochrome P450 family 3 subfamily A: 109869080, 109879569, 109879570, 109879571, 109879572, 109879574, 109879575, 116353018, 116359007, 116359008, 116371141; cytochrome P450 family 26 subfamily A: 109885008, 109888813, 109899121, 116373441; cytochrome P450 family 26 subfamily B: 109885013, 109886637; cytochrome P450 family 26 subfamily C: 109888814, 109899122.
- Retinal <=> Retinoate. Retinal + Oxygen + H2O <=> Retinoate + Hydrogen peroxide (R02125, EC 1.2.3.1). Catalysed by aldehyde oxidase: aox6 (109890663), aox5 (109890667).
- Links Retinol and Retinyl ester. Acyl-CoA + Retinol <=> CoA + Retinyl ester (R02366, EC 2.3.1.76). Catalysed by diacylglycerol O-acyltransferase 1: 109866826, dgat1a, 109905513, 109907174, dgat1b.
- Links Retinyl ester and 11-cis-Retinol. Retinyl ester + H2O <=> 11-cis-Retinol + Fatty acid (R08388, EC 3.1.1.64). Catalysed by retinoid isomerohydrolase / lutein isomerase: rpe65a (109874676), 109882208, 109902606.
- 11-cis-Retinol <=> 11-cis-Retinyl palmitate. Palmitoyl-CoA + 11-cis-Retinol <=> CoA + 11-cis-Retinyl palmitate (R08381, EC 2.3.1.76). Catalysed by diacylglycerol O-acyltransferase 1: 109866826, dgat1a, 109905513, 109907174, dgat1b.
- 11-cis-Retinol <=> 11-cis-Retinyl palmitate. Palmitoylphosphatidylcholine + 11-cis-Retinol <=> 11-cis-Retinyl palmitate + 2-Acyl-sn-glycero-3-phosphocholine (R08389, EC 2.3.1.135). Catalysed by phosphatidylcholine-retinol O-acyltransferase: 109884485, 109884486, 109886288, 109893850, 109894158, 109900364.
- Retinol <=> Retinal. Retinol + NADP+ <=> Retinal + NADPH + H+ (R08379, EC 1.1.1.300, 1.1.1.-). Catalysed by short-chain dehydrogenase/reductase 3: 109869210, 109890204, dhrs3b (109896619), 109907865; dehydrogenase/reductase SDR family member 4: 109896965, 109906430; retinol dehydrogenase 8: 109876113, 109891972, 109897327, 109897329, 109897335, 109902754; retinol dehydrogenase 10: 109872241, rdh10a (109881935), 109885478; retinol dehydrogenase 12: si:ch211-107o10.3 (109867259), 109875267, crdh (109875839), zgc:112332 (109878538), 109878539, 109885778, 109899379, 109903302, 109904357, 109908452, 109909758, 116369408; retinol dehydrogenase 13: rdh13 (109865732).
- Links Retinol and Retinyl ester. Phosphatidylcholine + Retinol <=> 2-Acyl-sn-glycero-3-phosphocholine + Retinyl ester (R08387, EC 2.3.1.135). Catalysed by phosphatidylcholine-retinol O-acyltransferase: 109884485, 109884486, 109886288, 109893850, 109894158, 109900364.
- CoA <=> Acyl-carrier protein. CoA + Apo-[acyl-carrier protein] <=> Adenosine 3',5'-bisphosphate + Acyl-carrier protein (R01625, EC 2.7.8.-). Catalysed by 4'-phosphopantetheinyl transferase: aasdhppt (109909276).
- Pantetheine 4'-phosphate <=> Dephospho-CoA. Dephospho-CoA + H2O <=> Pantetheine 4'-phosphate + AMP (R03036, EC 3.6.1.9). Catalysed by ectonucleotide pyrophosphatase/phosphodiesterase family member 1/3: 109866331, enpp1 (109900576), 109907495.
- Acetyl-CoA <=> Malonyl-CoA. Malonyl-CoA <=> Acetyl-CoA + CO2 (R00233, EC 4.1.1.9). Catalysed by malonyl-CoA decarboxylase: 109866929, 109889306.
- Malonyl-CoA <=> Very-long-chain 3-oxoacyl-CoA. Very-long-chain acyl-CoA + Malonyl-CoA <=> Very-long-chain 3-oxoacyl-CoA + CO2 + CoA (R10825, EC 2.3.1.199). Catalysed by elongation of very long chain fatty acids protein 6: elovl6, 109865788, 109870606, 109899666, 109905274; elongation of very long chain fatty acids protein 2: 109909793; elongation of very long chain fatty acids protein 5: elovl5 (109870197), 109899868; elongation of very long chain fatty acids protein 1: 109872347, 109875135, elovl1b (109889053), 109902298; elongation of very long chain fatty acids protein 4: 109866368, elovl8a (109875376), 109885590, 109889046, 109900279, 109902288, 116359290; elongation of very long chain fatty acids protein 7: 109868448, elovl7a (109872380), 109895153.
- Acetoacetyl-CoA <=> Acetoacetate. Succinyl-CoA + Acetoacetate <=> Succinate + Acetoacetyl-CoA (R00410, EC 2.8.3.5). Catalysed by 3-oxoacid CoA-transferase: 109873606, oxct1a (109883239), 109896163.
- Acetoacetyl-CoA <=> Acetoacetate. ATP + Acetoacetate + CoA <=> AMP + Diphosphate + Acetoacetyl-CoA (R01357, EC 6.2.1.16). Catalysed by acetoacetyl-CoA synthetase: aacs (109875108).
- Cholesterol <=> Cholesterol sulfate. Cholesterol + Sulfate <=> Cholesterol sulfate + H2O (R08941, EC 3.1.6.2). Catalysed by steryl-sulfatase: sts (109890631).
- Cholesterol <=> Cholesterol sulfate. Cholesterol + 3'-Phosphoadenylyl sulfate <=> Cholesterol sulfate + Adenosine 3',5'-bisphosphate (R08977, EC 2.8.2.2). Catalysed by alcohol sulfotransferase: sult2st2 (109870546), sult2st3 (109907335).
- 3alpha,7alpha-Dihydroxy-5beta-cholestane <=> 3alpha,7alpha,12alpha-Trihydroxy-5beta-cholestane. 3alpha,7alpha-Dihydroxy-5beta-cholestane + [Reduced NADPH---hemoprotein reductase] + Oxygen <=> 3alpha,7alpha,12alpha-Trihydroxy-5beta-cholestane + [Oxidized NADPH---hemoprotein reductase] + H2O (R07204, EC 1.14.14.139). Catalysed by sterol 12-alpha-hydroxylase: 109872203, 109872381, 109875004.
- Episterol <=> 5,7,24(28)-Ergostatrienol. Episterol + 2 Ferrocytochrome b5 + Oxygen + 2 H+ <=> 5,7,24(28)-Ergostatrienol + 2 Ferricytochrome b5 + 2 H2O (R07505). Catalysed by Delta7-sterol 5-desaturase: 109888785, sc5d.
- 24-Methylenecholesterol <=> 24-epi-Campesterol. 24-Methylenecholesterol + NADPH + H+ <=> 24-epi-Campesterol + NADP+ (R11096, EC 1.3.1.-). Catalysed by Delta24-sterol reductase: dhcr24, 109901630.
- beta-Alanine <=> beta-Alanyl-L-lysine. ATP + L-Lysine + beta-Alanine <=> ADP + Orthophosphate + beta-Alanyl-L-lysine (R00910, EC 6.3.2.11). Catalysed by carnosine synthase: 109864656, 109905077.
- beta-Alanine <=> Carnosine. ATP + L-Histidine + beta-Alanine <=> ADP + Orthophosphate + Carnosine (R01164, EC 6.3.2.11). Catalysed by carnosine synthase: 109864656, 109905077.
- Carnosine <=> beta-Alanyl-N(pi)-methyl-L-histidine. S-Adenosyl-L-methionine + Carnosine <=> S-Adenosyl-L-homocysteine + beta-Alanyl-N(pi)-methyl-L-histidine (R02144, EC 2.1.1.22). Catalysed by carnosine N-methyltransferase: carnmt1 (109895693).
- beta-Alanine <=> Carnosine. Carnosine + H2O <=> beta-Alanine + L-Histidine (R01166, EC 3.4.13.18, 3.4.13.20). Catalysed by beta-Ala-His dipeptidase: 109901869; cytosolic nonspecific dipeptidase: 109903118, 109907431.
- beta-Alanine + N(pi)-Methyl-L-histidine <=> beta-Alanyl-N(pi)-methyl-L-histidine. ATP + N(pi)-Methyl-L-histidine + beta-Alanine <=> ADP + Orthophosphate + beta-Alanyl-N(pi)-methyl-L-histidine (R03286, EC 6.3.2.11). Catalysed by carnosine synthase: 109864656, 109905077.
- beta-Alanine + N(pi)-Methyl-L-histidine <=> beta-Alanyl-N(pi)-methyl-L-histidine. beta-Alanyl-N(pi)-methyl-L-histidine + H2O <=> beta-Alanine + N(pi)-Methyl-L-histidine (R03288, EC 3.4.13.20). Catalysed by beta-Ala-His dipeptidase: 109901869.
- 3-Oxopropanoate <=> beta-Alanine. beta-Alanine + 2-Oxoglutarate <=> 3-Oxopropanoate + L-Glutamate (R00908, EC 2.6.1.19). Catalysed by 4-aminobutyrate aminotransferase / (S)-3-amino-2-methylpropionate transaminase: 109876510, 116359922, 116362115, 116375800.
- Propanoyl-CoA <=> (S)-Methylmalonyl-CoA. (S)-Methylmalonyl-CoA <=> Propanoyl-CoA + CO2 (R00923, EC 4.1.1.-). Catalysed by ethylmalonyl-CoA/methylmalonyl-CoA decarboxylase: 109885705, echdc1 (116359282).
- Methylmalonate <=> (R)-Methylmalonyl-CoA. Methylmalonate + CoA + ATP <=> (R)-Methylmalonyl-CoA + AMP + Diphosphate (R03383, EC 6.2.1.-). Catalysed by malonyl-CoA/methylmalonyl-CoA synthetase: acsf3 (109895457).
- Propanoyl-CoA <=> 2-Methylacetoacetyl-CoA. Propanoyl-CoA + Acetyl-CoA <=> CoA + 2-Methylacetoacetyl-CoA (R00927, EC 2.3.1.16). Catalysed by acetyl-CoA acyltransferase 2: 109881322, 109896036; acetyl-CoA acyltransferase: hadhb; acetyl-CoA acyltransferase 1: acaa1.
- Propanoyl-CoA <=> Enzyme N6-(S-propyldihydrolipoyl)lysine. Propanoyl-CoA + Enzyme N6-(dihydrolipoyl)lysine <=> CoA + Enzyme N6-(S-propyldihydrolipoyl)lysine (R10998, EC 2.3.1.168). Catalysed by 2-oxoisovalerate dehydrogenase E2 component (dihydrolipoyl transacylase): 109889084, 109902347.
- 2,5-Dichloro-4-oxohex-2-enedioate <=> 2,5-Dichloro-carboxymethylenebut-2-en-4-olide. 2,5-Dichloro-carboxymethylenebut-2-en-4-olide + H2O <=> 2,5-Dichloro-4-oxohex-2-enedioate (R06835, EC 3.1.1.45). Catalysed by carboxymethylenebutenolidase: cmbl (109898984).
- L-Glutamate <=> L-Glutamine. L-Glutamine + H2O <=> L-Glutamate + Ammonia (R00256, EC 3.5.1.2, 6.3.5.5). Catalysed by glutaminase: glsb (109865731), glsl (109866853), 109869750, 109890651, 109891451, 109899758, 109906680, gls2a (109907800); carbamoyl-phosphate synthase / aspartate carbamoyltransferase / dihydroorotase: cad, 109900780.
- 2-Oxoglutaramate <=> 2-Oxoglutarate. 2-Oxoglutaramate + H2O <=> 2-Oxoglutarate + Ammonia (R00269, EC 3.5.1.3). Catalysed by omega-amidase: nit2 (109881580).
- L-Glutamate <=> (S)-1-Pyrroline-5-carboxylate. (S)-1-Pyrroline-5-carboxylate + NAD+ + 2 H2O <=> L-Glutamate + NADH + H+ (R00707, EC 1.2.1.88). Catalysed by 1-pyrroline-5-carboxylate dehydrogenase: 109891056, aldh4a1.
- 2-Oxoglutarate <=> L-Glutamate. L-Glutamate + NAD+ + H2O <=> 2-Oxoglutarate + Ammonia + NADH + H+ (R00243, EC 1.4.1.3). Catalysed by glutamate dehydrogenase (NAD(P)+): 109865103, 109870549, 109889864, 109899669.
- Glycine + 2-Oxoglutarate <=> Glyoxylate + L-Glutamate. Glycine + H2O + Oxygen <=> Glyoxylate + Ammonia + Hydrogen peroxide (R00366, EC 1.4.3.3). Catalysed by D-amino-acid oxidase: dao (109895969).
- Glyoxylate <=> Glycolate. Glycolate + NADP+ <=> Glyoxylate + NADPH + H+ (R00465, EC 1.1.1.79). Catalysed by glyoxylate/hydroxypyruvate reductase: 109864934, 109905102, 116360193, grhprb.
- Glyoxylate <=> (4R)-4-Hydroxy-2-oxoglutarate. (4R)-4-Hydroxy-2-oxoglutarate <=> Pyruvate + Glyoxylate (R00471, EC 4.1.3.16). Catalysed by 4-hydroxy-2-oxoglutarate aldolase: hoga1 (109877035).
- (4R)-4-Hydroxy-2-oxoglutarate <=> L-erythro-4-Hydroxyglutamate. L-erythro-4-Hydroxyglutamate + 2-Oxoglutarate <=> (4R)-4-Hydroxy-2-oxoglutarate + L-Glutamate (R05052, EC 2.6.1.1). Catalysed by aspartate aminotransferase, cytoplasmic: 109876934, 109882343, got1l1, got1, 116352943; aspartate aminotransferase, mitochondrial: got2a, 109882441, 109888368, 109889340.
- L-erythro-4-Hydroxyglutamate <=> L-1-Pyrroline-3-hydroxy-5-carboxylate. L-1-Pyrroline-3-hydroxy-5-carboxylate + NAD+ + 2 H2O <=> L-erythro-4-Hydroxyglutamate + NADH + H+ (R04444, EC 1.2.1.88). Catalysed by 1-pyrroline-5-carboxylate dehydrogenase: 109891056, aldh4a1.
- L-erythro-4-Hydroxyglutamate <=> L-1-Pyrroline-3-hydroxy-5-carboxylate. L-1-Pyrroline-3-hydroxy-5-carboxylate + NADP+ + 2 H2O <=> L-erythro-4-Hydroxyglutamate + NADPH + H+ (R04445, EC 1.2.1.88). Catalysed by 1-pyrroline-5-carboxylate dehydrogenase: 109891056, aldh4a1.
- L-erythro-4-Hydroxyglutamate <=> L-4-Hydroxyglutamate semialdehyde. L-erythro-4-Hydroxyglutamate + NADH + H+ <=> L-4-Hydroxyglutamate semialdehyde + NAD+ + H2O (R05051, EC 1.2.1.88). Catalysed by 1-pyrroline-5-carboxylate dehydrogenase: 109891056, aldh4a1.
- L-Serine + Glyoxylate <=> Glycine + Hydroxypyruvate. L-Serine + Pyruvate <=> Hydroxypyruvate + L-Alanine (R00585, EC 2.6.1.51). Catalysed by alanine-glyoxylate transaminase / serine-glyoxylate transaminase / serine-pyruvate transaminase: agxtb, agxta.
- Pyridoxine <=> Pyridoxine phosphate. ATP + Pyridoxine <=> ADP + Pyridoxine phosphate (R01909, EC 2.7.1.35). Catalysed by pyridoxine kinase: 109867226, 109871000, pdxkb (109890447), 109906666.
- Pyridoxine <=> Pyridoxine phosphate. Pyridoxine + Orthophosphate <=> Pyridoxine phosphate + H2O (R01911, EC 3.1.3.74). Catalysed by pyridoxal phosphatase: 109896009, 109903765; pyridoxal phosphate phosphatase PHOSPHO2: 109879261, 109879263.
- Hydroxypyruvate <=> 2-Hydroxy-3-oxopropanoate (R01394, EC 5.3.1.22). Catalysed by hydroxypyruvate isomerase: hyi (109902771).
- Glycine <=> L-2-Amino-3-oxobutanoic acid. Acetyl-CoA + Glycine <=> CoA + L-2-Amino-3-oxobutanoic acid (R00371, EC 2.3.1.29). Catalysed by glycine C-acetyltransferase: gcat (109898652).
- Glycine <=> L-Threonine. L-Threonine <=> Glycine + Acetaldehyde (R00751, EC 4.1.2.48). Catalysed by threonine aldolase: tha1 (109899981).
- L-Threonine <=> L-2-Amino-3-oxobutanoic acid. L-Threonine + NAD+ <=> L-2-Amino-3-oxobutanoic acid + NADH + H+ (R01465, EC 1.1.1.103). Catalysed by threonine 3-dehydrogenase: 109880982, 109883484, 109894583, 109904520.
- L-Aspartate <=> N-Acetyl-L-aspartate. Acetyl-CoA + L-Aspartate <=> CoA + N-Acetyl-L-aspartate (R00487, EC 2.3.1.17). Catalysed by aspartate N-acetyltransferase: 109896437, 109906864, 116372057.
- L-Aspartate <=> N-Acetyl-L-aspartate. N-Acetyl-L-aspartate + H2O <=> Acetate + L-Aspartate (R00488, EC 3.5.1.15). Catalysed by aspartoacylase: aspa (109872975).
- D-Aspartate <=> Oxaloacetate. D-Aspartate + H2O + Oxygen <=> Oxaloacetate + Ammonia + Hydrogen peroxide (R00359, EC 1.4.3.1). Catalysed by D-aspartate oxidase: ddo (109904296).
- Acetate <=> Acetyl-CoA. Acetyl-CoA + H2O <=> CoA + Acetate (R00227, EC 3.1.2.1). Catalysed by acetyl-CoA hydrolase: acot12 (109868824).
- Acetate <=> Acetyl adenylate. ATP + Acetate <=> Diphosphate + Acetyl adenylate (R00316, EC 6.2.1.1). Catalysed by acetyl-CoA synthetase: 109869323, 109879626, 109880792, 109881560, acss1, 109907850.
- Acetyl adenylate <=> Acetyl-CoA. Acetyl adenylate + CoA <=> AMP + Acetyl-CoA (R00236, EC 6.2.1.1). Catalysed by acetyl-CoA synthetase: 109869323, 109879626, 109880792, 109881560, acss1, 109907850.
- Acetaldehyde <=> Acetate. Acetaldehyde + NAD+ + H2O <=> Acetate + NADH + H+ (R00710, EC 1.2.1.3). Catalysed by aldehyde dehydrogenase (NAD+): aldh3a2b, 109876466, 109876471, 109883854, aldh16a1, 109901850, 109905018, 109907444; aldehyde dehydrogenase family 9 member A1: aldh9a1b, 109902815; aldehyde dehydrogenase family 7 member A1: aldh7a1.
- Acetaldehyde <=> Acetate. Acetaldehyde + NADP+ + H2O <=> Acetate + NADPH + H+ (R00711, EC 1.2.1.5). Catalysed by aldehyde dehydrogenase (NAD(P)+): aldh3b4, 109892284, 109893596.
- Pyruvate <=> (R)-Lactate. (R)-Lactate + 2 Ferricytochrome c <=> Pyruvate + 2 Ferrocytochrome c + 2 H+ (R00197, EC 1.1.2.4). Catalysed by D-lactate dehydrogenase (cytochrome): ldhd (109867382).
- Acetyl phosphate <=> Acetate. Acetyl phosphate + H2O <=> Acetate + Orthophosphate (R00317, EC 3.6.1.7). Catalysed by acylphosphatase: acyp2 (109890806), 109899127, acyp1 (109904059).
- Pyruvate <=> Acetyl-CoA. Pyruvate + CoA + NAD+ <=> Acetyl-CoA + CO2 + NADH + H+ (R00209, EC 1.2.1.104). Catalysed by pyruvate dehydrogenase E1 component subunit alpha: 109872568, pdha1a (109873622), 109898999, 109909898; pyruvate dehydrogenase E1 component subunit beta: 109881511, pdhb (109891677); dihydrolipoyl dehydrogenase: 109867126, 109897784; pyruvate dehydrogenase E2 component (dihydrolipoyllysine-residue acetyltransferase): dlat (109873348), 109877917.
- Pyruvate <=> (S)-Lactate. (S)-Lactate + NAD+ <=> Pyruvate + NADH + H+ (R00703, EC 1.1.1.27). Catalysed by L-lactate dehydrogenase: 109864373, 109867497, ldha (109867664), ldhbb (109889664), 109889702, 109896813.
- Pyruvate <=> L-Cysteine. L-Cysteine + H2O <=> Hydrogen sulfide + Pyruvate + Ammonia (R00782, EC 4.4.1.1, 4.4.1.13). Catalysed by kynurenine---oxoglutarate transaminase / cysteine-S-conjugate beta-lyase / glutamine---phenylpyruvate transaminase: kyat1, kyat3.2; cystathionine gamma-lyase: 109889160, 109902409.
- L-Cystine <=> Thiocysteine. L-Cystine + H2O <=> Pyruvate + Ammonia + Thiocysteine (R02408, EC 4.4.1.1, 4.4.1.13). Catalysed by kynurenine---oxoglutarate transaminase / cysteine-S-conjugate beta-lyase / glutamine---phenylpyruvate transaminase: kyat1, kyat3.2; cystathionine gamma-lyase: 109889160, 109902409.
- L-Cysteate <=> 3-Sulfopyruvate. L-Cysteate + 2-Oxoglutarate <=> 3-Sulfopyruvate + L-Glutamate (R02433, EC 2.6.1.1). Catalysed by aspartate aminotransferase, cytoplasmic: 109876934, 109882343, got1l1, got1, 116352943; aspartate aminotransferase, mitochondrial: got2a, 109882441, 109888368, 109889340.
- Pyruvate <=> Mercaptopyruvate. Mercaptopyruvate + Thioredoxin <=> Hydrogen sulfide + Pyruvate + Thioredoxin disulfide (R03105, EC 2.8.1.2). Catalysed by thiosulfate/3-mercaptopyruvate sulfurtransferase: 109879021, 109893199, 109893200, 116375819.
- Mercaptopyruvate <=> L-Cysteine. L-Cysteine + 2-Oxoglutarate <=> Mercaptopyruvate + L-Glutamate (R00895, EC 2.6.1.3). Catalysed by cysteine transaminase: zgc:110843 (109865061), 109865461, 109879785.
- 3-Sulfinylpyruvate <=> 3-Sulfino-L-alanine. 3-Sulfino-L-alanine + 2-Oxoglutarate <=> 3-Sulfinylpyruvate + L-Glutamate (R02619, EC 2.6.1.1). Catalysed by aspartate aminotransferase, cytoplasmic: 109876934, 109882343, got1l1, got1, 116352943; aspartate aminotransferase, mitochondrial: got2a, 109882441, 109888368, 109889340.
- 3-Sulfino-L-alanine <=> L-Cysteine. L-Cysteine + Oxygen <=> 3-Sulfino-L-alanine (R00893, EC 1.13.11.20). Catalysed by cysteine dioxygenase: cdo1 (109875265), 109895600.
- L-Cysteine + [Enzyme]-cysteine <=> [Enzyme]-S-sulfanylcysteine. [Enzyme]-cysteine + L-Cysteine <=> [Enzyme]-S-sulfanylcysteine + L-Alanine (R07460, EC 2.8.1.7). Catalysed by cysteine desulfurase: nfs1 (109890768).
- 3-Sulfino-L-alanine <=> Hypotaurine. 3-Sulfino-L-alanine <=> Hypotaurine + CO2 (R02466, EC 4.1.1.15, 4.1.1.29). Catalysed by glutamate decarboxylase: gad1a, 109871004, 109872213, 109874694, 109874695, 109875419, gad2; sulfinoalanine decarboxylase / aspartate 1-decarboxylase: 109877958, 109886386, 109888757, 109899624.
- Taurine <=> L-Cysteate. L-Cysteate <=> Taurine + CO2 (R01682, EC 4.1.1.15, 4.1.1.29). Catalysed by glutamate decarboxylase: gad1a, 109871004, 109872213, 109874694, 109874695, 109875419, gad2; sulfinoalanine decarboxylase / aspartate 1-decarboxylase: 109877958, 109886386, 109888757, 109899624.
- Hypotaurine <=> Taurine. Hypotaurine + NADPH + H+ + Oxygen <=> Taurine + NADP+ + H2O (R12959, EC 1.8.1.-). Catalysed by dimethylaniline monooxygenase (N-oxide forming) / hypotaurine monooxygenase: si:dkey-239i20.4 (109897987), 109897988, 109902678, 109902679, 109902681.
- Mercaptopyruvate <=> L-Cysteine. L-Cysteine + 2-Oxoglutarate <=> Mercaptopyruvate + Glutamate (R00896, EC 2.6.1.1). Catalysed by aspartate aminotransferase, cytoplasmic: 109876934, 109882343, got1l1, got1, 116352943; aspartate aminotransferase, mitochondrial: got2a, 109882441, 109888368, 109889340.
- Phosphoenolpyruvate <=> Pyruvate. Nucleoside triphosphate + Pyruvate <=> NDP + Phosphoenolpyruvate (R02320, EC 2.7.1.40). Catalysed by pyruvate kinase: 109881270, 109884269, 109885414, pkma, 109895426.
- Oxaloacetate <=> L-Aspartate. L-Aspartate + H2O + Oxygen <=> Oxaloacetate + Ammonia + Hydrogen peroxide (R00357, EC 1.4.3.2). Catalysed by L-amino-acid oxidase: il4i1, 116353633.
- 2-Oxoglutarate <=> Succinyl-CoA. 2-Oxoglutarate + CoA + NAD+ <=> Succinyl-CoA + CO2 + NADH + H+ (R08549, EC 1.2.1.105). Catalysed by 2-oxoglutarate dehydrogenase E1 component: 109868250, 109873776, ogdha; dihydrolipoyl dehydrogenase: 109867126, 109897784; 2-oxoglutarate dehydrogenase E2 component (dihydrolipoamide succinyltransferase): 109881454, 109882951, dlst, 109904051.
- D-Glutamate <=> D-Glutamine. D-Glutamine + H2O <=> D-Glutamate + Ammonia (R01579, EC 3.5.1.2). Catalysed by glutaminase: glsb, glsl, 109869750, 109890651, 109891451, 109899758, 109906680, gls2a.
- D-Glutamate <=> 5-Oxo-D-proline. D-Glutamate <=> 5-Oxo-D-proline + H2O (R01583, EC 4.2.1.48). Catalysed by D-glutamate cyclase: dglucy (109904195).
- trans,trans-Farnesyl diphosphate <=> Squalene. 2 trans,trans-Farnesyl diphosphate + NADPH + H+ <=> Squalene + 2 Diphosphate + NADP+ (R06223, EC 2.5.1.21). Catalysed by farnesyl-diphosphate farnesyltransferase: fdft1.
- Lanosterol <=> 4,4-Dimethyl-5alpha-cholesta-8,14,24-trien-3beta-ol. Lanosterol + 6 Reduced ferredoxin + 6 H+ + 3 Oxygen <=> 4,4-Dimethyl-5alpha-cholesta-8,14,24-trien-3beta-ol + Formate + 6 Oxidized ferredoxin + 4 H2O (R12323, EC 1.14.15.36). Catalysed by sterol 14alpha-demethylase: 109903549, 109907429.
- Zymosterol <=> 5alpha-Cholesta-7,24-dien-3beta-ol (R04804, EC 5.3.3.5). Catalysed by cholestenol Delta-isomerase: ebp.
- Desmosterol <=> Cholesterol. Cholesterol + NADP+ <=> Desmosterol + H+ + NADPH (R01457, EC 1.3.1.72). Catalysed by Delta24-sterol reductase: dhcr24, 109901630.
- 7-Dehydrodesmosterol <=> 7-Dehydrocholesterol. 7-Dehydrodesmosterol + NADPH + H+ <=> 7-Dehydrocholesterol + NADP+ (R07507, EC 1.3.1.72). Catalysed by Delta24-sterol reductase: dhcr24, 109901630.
- Lathosterol <=> 5alpha-Cholesta-7,24-dien-3beta-ol. Lathosterol + NADP+ <=> 5alpha-Cholesta-7,24-dien-3beta-ol + NADPH + H+ (R05703, EC 1.3.1.72). Catalysed by Delta24-sterol reductase: dhcr24, 109901630.
- 2-Methylpropanoyl-CoA <=> 2-Methylprop-2-enoyl-CoA. 2-Methylpropanoyl-CoA + Acceptor <=> 2-Methylprop-2-enoyl-CoA + Reduced acceptor (R02661, EC 1.3.8.1, 1.3.8.5, 1.3.8.7, 1.3.99.-). Catalysed by butyryl-CoA dehydrogenase: 109874413, acads; acyl-CoA dehydrogenase: acadm; short-chain 2-methylacyl-CoA dehydrogenase: 109886027, 116371844; isobutyryl-CoA dehydrogenase: acad8 (109905748).
- 2-Methylprop-2-enoyl-CoA <=> (S)-3-Hydroxyisobutyryl-CoA. 2-Methylprop-2-enoyl-CoA + H2O <=> (S)-3-Hydroxyisobutyryl-CoA (R04224, EC 4.2.1.17). Catalysed by enoyl-CoA hydratase: echs1; enoyl-CoA hydratase / 3-hydroxyacyl-CoA dehydrogenase / 3,2-trans-enoyl-CoA isomerase: ehhadh; enoyl-CoA hydratase / long-chain 3-hydroxyacyl-CoA dehydrogenase: hadhab, 109904291.
- (S)-3-Hydroxyisobutyryl-CoA <=> (S)-3-Hydroxyisobutyrate. (S)-3-Hydroxyisobutyryl-CoA + H2O <=> CoA + (S)-3-Hydroxyisobutyrate (R05064, EC 3.1.2.4). Catalysed by 3-hydroxyisobutyryl-CoA hydrolase: 109865669, hibch.
- (S)-Methylmalonate semialdehyde <=> Propanoyl-CoA. (S)-Methylmalonate semialdehyde + CoA + NAD+ <=> Propanoyl-CoA + CO2 + NADH + H+ (R00935, EC 1.2.1.27). Catalysed by malonate-semialdehyde dehydrogenase (acetylating) / methylmalonate-semialdehyde dehydrogenase: 109878072, aldh6a1, 109900961.
- (S)-Methylmalonate semialdehyde <=> Methylmalonate. (S)-Methylmalonate semialdehyde + NAD+ + H2O <=> Methylmalonate + NADH + H+ (R03869, EC 1.2.1.3). Catalysed by aldehyde dehydrogenase (NAD+): aldh3a2b, 109876466, 109876471, 109883854, aldh16a1, 109901850, 109905018, 109907444; aldehyde dehydrogenase family 9 member A1: aldh9a1b, 109902815; aldehyde dehydrogenase family 7 member A1: aldh7a1.
- (S)-Methylmalonate semialdehyde <=> Methylmalonate. Methylmalonate + Hydrogen peroxide <=> (S)-Methylmalonate semialdehyde + Oxygen + H2O (R03871, EC 1.2.3.1). Catalysed by aldehyde oxidase: aox6, aox5.
- (S)-Methylmalonate semialdehyde <=> L-3-Aminoisobutanoate. L-3-Aminoisobutanoate + 2-Oxoglutarate <=> (S)-Methylmalonate semialdehyde + L-Glutamate (R04188, EC 2.6.1.22). Catalysed by 4-aminobutyrate aminotransferase / (S)-3-amino-2-methylpropionate transaminase: 109876510, 116359922, 116362115, 116375800.
- 2-Methylpropanoyl-CoA <=> [Dihydrolipoyllysine-residue (2-methylpropanoyl)transferase] S-(2-methylpropanoyl)dihydrolipoyllysine. 2-Methylpropanoyl-CoA + Enzyme N6-(dihydrolipoyl)lysine <=> CoA + [Dihydrolipoyllysine-residue (2-methylpropanoyl)transferase] S-(2-methylpropanoyl)dihydrolipoyllysine (R02662, EC 2.3.1.168). Catalysed by 2-oxoisovalerate dehydrogenase E2 component (dihydrolipoyl transacylase): 109889084, 109902347.
- (9Z,12Z,15Z)-Octadecatrienoic acid <=> Phosphatidylcholine. Phosphatidylcholine + H2O <=> 1-Acyl-sn-glycero-3-phosphocholine + (9Z,12Z,15Z)-Octadecatrienoic acid (R07859, EC 3.1.1.4). Catalysed by secretory phospholipase A2: 109865954, 109877064, pla2g1b (109878424), 109878434, 109879864, 109881937, pla2g12b (109882801), 109889298, pla2g3 (109891715), 109892249, 109895093, 109897603, 109904849, 109909428, 116358891, 116364344; phospholipase B1, membrane-associated: 109866435, 109900910, si:dkey-177p2.18 (109901390), 116374729; cytosolic phospholipase A2: pla2g4aa (109871574), pla2g4f.1 (109889895), 109898161, 109899096, pla2g4ab (109902883), 109906823, 116354066; calcium-independent phospholipase A2: 109884205, 116352991; HRAS-like suppressor 3: 109874224, 109879827, 109887793, plaat1l (109894727), 109910276, 116353333.
- Phosphatidylcholine <=> Phosphatidate. Phosphatidylcholine + H2O <=> Phosphatidate + Choline (R01310, EC 3.1.4.4). Catalysed by phospholipase D1/2: 109875656, 109892677, 109906747, 109909907; phospholipase D3/4: 109894543, 109903996, 109905463, 109908913.
- (9Z,12Z,15Z)-Octadecatrienoic acid <=> Phosphatidylcholine. Phosphatidylcholine + H2O <=> 2-Acyl-sn-glycero-3-phosphocholine + (9Z,12Z,15Z)-Octadecatrienoic acid (R07860, EC 3.1.1.32). Catalysed by HRAS-like suppressor 3: 109874224, 109879827, 109887793, plaat1l, 109910276, 116353333.
- Phenylpyruvate <=> 2-Hydroxyphenylacetate. Phenylpyruvate + Oxygen <=> 2-Hydroxyphenylacetate + CO2 (R01372, EC 1.13.11.27). Catalysed by 4-hydroxyphenylpyruvate dioxygenase: hpda, 109873492, 109895814.
- Phenylpyruvate <=> 2-Hydroxy-3-phenylpropenoate (R01378, EC 5.3.2.1). Catalysed by phenylpyruvate tautomerase: 109864661, 109905083.
- L-Phenylalanine <=> Phenylpyruvate. L-Phenylalanine + H2O + Oxygen <=> Phenylpyruvate + Ammonia + Hydrogen peroxide (R00689, EC 1.4.3.2). Catalysed by L-amino-acid oxidase: il4i1, 116353633.
- Phenylacetic acid <=> Phenylacetaldehyde. Phenylacetaldehyde + NAD+ + H2O <=> Phenylacetic acid + NADH + H+ (R02536, EC 1.2.1.5). Catalysed by aldehyde dehydrogenase (NAD(P)+): aldh3b4, 109892284, 109893596.
- Phenylacetic acid <=> Phenylacetaldehyde. Phenylacetaldehyde + NADP+ + H2O <=> Phenylacetic acid + NADPH + H+ (R02537, EC 1.2.1.5). Catalysed by aldehyde dehydrogenase (NAD(P)+): aldh3b4, 109892284, 109893596.
- 3-Fumarylpyruvate <=> Fumarate + Pyruvate. 3-Fumarylpyruvate + H2O <=> Fumarate + Pyruvate (R01085, EC 3.7.1.5). Catalysed by acylpyruvate hydrolase: fahd1 (109877016).
- Gentisate aldehyde <=> 2,5-Dihydroxybenzoate. 2,5-Dihydroxybenzoate + Hydrogen peroxide <=> Gentisate aldehyde + Oxygen + H2O (R02657, EC 1.2.3.1). Catalysed by aldehyde oxidase: aox6, aox5.
